One subsystem of . (ModelSEED/MicrobiomeNotebooks), a genome-scale metabolic model of Ligilactobacillus ruminis ATCC 25644: 7 reactions and 2 genes.
The model file names no subsystems; reactions are grouped by the subsystem or pathway that their identifiers have in BiGG, VMH, KEGG or MetaCyc, so a group may be only a fragment of its pathway.

reaction | equation | compartment | EC | gene rule | PMID
L-Isoleucine:2-oxoglutarate aminotransferase | 2-Oxoglutarate + L-Isoleucine <-> L-Glutamate + 3MOP | cytosol | 2.6.1.42 | HPANHD_00285 | -
L-Valine:2-oxoglutarate aminotransferase | 2-Oxoglutarate + L-Valine <-> L-Glutamate + 3-Methyl-2-oxobutanoate | cytosol | 2.6.1.42, 2.6.1.6 | HPANHD_00285 | -
L-Leucine:2-oxoglutarate aminotransferase | 2-Oxoglutarate + L-Leucine <-> L-Glutamate + 4MOP | cytosol | 2.6.1.42, 2.6.1.6, 2.6.1.67 | HPANHD_00285 | -
(S)-3-Hydroxyisobutyryl-CoA hydro-lyase | H2O + Methacrylyl-CoA <-> (S)-3-Hydroxyisobutyryl-CoA | cytosol | 4.2.1.17 | HPANHD_04735 | -
acetyl-CoA:propanoyl-CoA 2-C-acetyltransferase | Acetyl-CoA + Propionyl-CoA -> CoA + 2-Methylacetoacetyl-CoA | cytosol | 2.3.1.16, 2.3.1.9 | - | -
(2S,3S)-3-hydroxy-2-methylbutanoyl-CoA:NAD+ oxidoreductase | 2-Methylacetoacetyl-CoA + NADH + H+ -> NAD + 2-methyl-3-hydroxy-butyryl-CoA | cytosol | 1.1.1.178, 1.1.1.35 | - | -
(2S,3S)-3-Hydroxy-2-methylbutanoyl-CoA hydro-liase | 2-methyl-3-hydroxy-butyryl-CoA <-> H2O + Tiglyl-CoA | cytosol | 4.2.1.17 | HPANHD_04735 | -

Genes: HPANHD_00285, HPANHD_04735

Subsystem: Valine, leucine and isoleucine degradation